Glyoxylate and dicarboxylate metabolism in an organism or community that the file does not name
Subsystem of 1496.6004.PATRIC.KEGGprot.bhi (csbl/cdifficile_diet_interactions), a genome-scale metabolic model of an organism or community that the file does not name. It holds 9 reactions and 19 genes.
The model file names no subsystems; reactions are grouped by the subsystem or pathway that their identifiers have in BiGG, VMH, KEGG or MetaCyc, so a group may be only a fragment of its pathway.
Gene identifiers with a prefix, such as cdf:CD630_07290, appear to be sequence matches in KEGG and can belong to other species.

reaction | equation | compartment | EC | gene rule | PMID
rxn19763_c: Aminomethyltransferase | NAD + Glycine + Tetrahydrofolate <-> 5-10-Methylenetetrahydrofolate + NADH + CO2 + NH3 | cytosol | 1.4.4.2, 1.8.1.4, 2.1.2.10 | cdf:CD630_07290 or cdc:CD196_1580 or cdf:CD630_07230 or dsl:Dacsa_3563 or cdc:CD196_1581 or cdf:CD630_00390 | -
rxn35247_c: Phosphoglycolate Phosphatase, Glyoxysomal | 2-Phosphoglycolate + H2O -> Glycolate + Phosphate | cytosol | 3.1.3.18 | cdf:CD630_25730 or cdc:CD196_3397 | -
rxn34231_c: (S)-2-Hydroxy-Acid Oxidase | O2 + Glycolate -> H2O2 + Glyoxalate | cytosol | 1.1.3.15 | cdf:CD630_11730 or bts:Btus_1991 | -
rxn18964_c: 2-Keto-4-Hydroxyglutaric Aldolase | 4-Hydroxy-2-oxoglutarate <-> Pyruvate + Glyoxalate | cytosol | 4.1.3.16, 4.1.3.42 | cdf:CD630_36260 | -
rxn31381_c: CAT | 2 H2O2 -> 2 H2O + O2 | cytosol | 1.11.1.21, 1.11.1.6 | rsa:RSal33209_0845 | -
rxn01281_c: (R)-Glycerate:NADP+ oxidoreductase | NADP + Glycerate <-> NADPH + H+ + Tartronate semialdehyde | cytosol | 1.1.1.60 | cdc:CD196_2655 | -
rxn34233_c: 2-Hydroxy-3-Oxopropionate Reductase | NAD + Glycerate <-> NADH + H+ + Tartronate semialdehyde | cytosol | 1.1.1.60 | cdc:CD196_2655 | -
rxn34248_c: Oxalate Decarboxylase | Oxalate + H+ -> CO2 + Formate | cytosol | 4.1.1.2 | bbar:RHAL1_03023 | -
rxn33328_c: Nad+ Oxidoreductase | NAD + Formate -> NADH + CO2 | cytosol | 1.17.1.9, 1.2.1.2 | soh:D1869_01445 or pab:PAB2442 or colw:A3Q33_18170 or laqu:R2C4_16760 or tos:Theos_1375 | -

Genes: cdf:CD630_07290, cdc:CD196_1580, cdf:CD630_07230, dsl:Dacsa_3563, cdc:CD196_1581, cdf:CD630_00390, cdf:CD630_25730, cdc:CD196_3397, soh:D1869_01445, pab:PAB2442, colw:A3Q33_18170, laqu:R2C4_16760, tos:Theos_1375, rsa:RSal33209_0845, cdf:CD630_11730, bts:Btus_1991, cdc:CD196_2655, cdf:CD630_36260, bbar:RHAL1_03023